Lipopolysaccharide biosynthesis in Campylobacter hominis ATCC BAA-381
Subsystem of AGORA 1.03 Campylobacter hominis ATCC BAA-381, a genome-scale metabolic model of Campylobacter hominis ATCC BAA-381. It holds 30 reactions and 8 genes.

reaction | equation | compartment | EC | gene rule | PMID
KDOPSr: 3-deoxy-D-manno-octulosonic-acid 8-phosphate synthease, reversible | D-Arabinose 5-phosphate + H2O + Phosphoenolpyruvate <-> 3-Deoxy-D-manno-octulosonate 8-phosphate + phosphate | cytosol | - | 6666666.58932.peg.58 | -
KDOPP: 3-deoxy-manno-octulosonate-8-phosphatase | H2O + 3-Deoxy-D-manno-octulosonate 8-phosphate -> 3-Deoxy-D-manno-2-octulosonate + phosphate | cytosol | 3.1.3.45 | 6666666.58932.peg.306 | -
KDOCT2: 3-deoxy-manno-octulosonate cytidylyltransferase | CTP + 3-Deoxy-D-manno-2-octulosonate -> CMP-3-deoxy-D-manno-octulosonate + Diphosphate | cytosol | 2.7.7.38 | 6666666.58932.peg.1013 | -
CDOSKT: 3-deoxy-D-manno-octulosonic acid transferase | CMP-3-deoxy-D-manno-octulosonate + KDO-lipid IV(A) <-> CMP + H+ + KDO(2)-lipid IV(A) | cytosol | - | - | -
EDTXS1: Endotoxin Synthesis (lauroyl transferase) | Dodecanoyl-ACP (n-C12:0ACP) + KDO(2)-lipid IV(A) -> acyl carrier protein + KDO(2)-lipid IV(A) with laurate | cytosol | 2.3.1.241 | 6666666.58932.peg.654 | -
EDTXS2: Endotoxin Synthesis (myristoyl transferase) | KDO(2)-lipid IV(A) with laurate + Myristoyl-ACP (n-C14:0ACP) -> acyl carrier protein + KDO(2)-lipid (A) | cytosol | 2.3.1.243 | - | -
HEPT1: heptosyltransferase I (LPS core synthesis) | ADP-L-glycero-D-manno-heptose + KDO(2)-lipid (A) -> ADP + H+ + heptosyl-kdo2-lipidA | cytosol | 2.4 | - | -
HEPT2: heptosyltransferase II (LPS core synthesis) | ADP-L-glycero-D-manno-heptose + heptosyl-kdo2-lipidA -> ADP + H+ + heptosyl-heptosyl-kdo2-lipidA | cytosol | 2 | - | -
HEPK1: LPS heptose kinase I (LPS core synthesis) | ATP + heptosyl-heptosyl-kdo2-lipidA -> ADP + H+ + phospho-heptosyl-heptosyl-kdo2-lipidA | cytosol | - | - | -
HEPT3: heptosyltransferase III (LPS core synthesis) | ADP-L-glycero-D-manno-heptose + phospho-heptosyl-heptosyl-kdo2-lipidA -> ADP + H+ + heptosyl-phospho-heptosyl-heptosyl-kdo2-lipidA | cytosol | - | - | -
HEPK2: LPS heptose kinase II (LPS core synthesis) | ATP + heptosyl-phospho-heptosyl-heptosyl-kdo2-lipidA -> ADP + H+ + phospho-heptosyl-phospho-heptosyl-heptosyl-kdo2-lipidA | cytosol | - | - | -
MOAT3C: 3-deoxy-D-manno-octulosonic acid transferase III (LPS core biosynthesis) | CMP-3-deoxy-D-manno-octulosonate + phospho-heptosyl-phospho-heptosyl-heptosyl-kdo2-lipidA -> CMP + H+ + kdo-phospho-heptosyl-phospho-heptosyl-heptosyl-kdo2-lipidA | cytosol | - | - | -
RHAT1: rhamnosyltransferase I (LPS core biosynthesis) | dTDP-L-rhamnose + kdo-phospho-heptosyl-phospho-heptosyl-heptosyl-kdo2-lipidA -> dTDP + H+ + inner core oligosaccharide lipid A (E coli) | cytosol | - | - | -
GLCTR1: glucosyltransferase I (LPS core synthesis) | inner core oligosaccharide lipid A (E coli) + UDPglucose -> glucosyl-inner core oligosaccharide lipid A + H+ + UDP | cytosol | - | - | -
GALT1: galactosyltransferase I (LPS core synthesis) | glucosyl-inner core oligosaccharide lipid A + UDPglucose -> galactosyl-glucosyl-inner core oligosaccharide lipid A + H+ + UDP | cytosol | - | - | -
GLCTR2: glucosyltransferase II (LPS core synthesis) | galactosyl-glucosyl-inner core oligosaccharide lipid A + UDPglucose -> glucosyl-galactosyl-glucosyl-inner core oligosaccharide lipid A + H+ + UDP | cytosol | - | - | -
GLCTR3: glucosyltransferase III (LPS core synthesis) | glucosyl-galactosyl-glucosyl-inner core oligosaccharide lipid A + UDPglucose -> glucosyl-glucosyl-galactosyl-glucosyl-inner core oligosaccharide lipid A + H+ + UDP | cytosol | - | - | -
HEPT4: heptosyltransferase IV (LPS core synthesis) | ADP-L-glycero-D-manno-heptose + glucosyl-glucosyl-galactosyl-glucosyl-inner core oligosaccharide lipid A -> ADP + core oligosaccharide lipid A + H+ | cytosol | 2.4.1.56 | - | -
MOAT: 3-deoxy-D-manno-octulosonic acid transferase | CMP-3-deoxy-D-manno-octulosonate + 2,3,23-Tetrakis(beta-hydroxymyristoyl)-D-glucosaminyl-1,6-beta-D-glucosamine 1,4-bisphosphate -> CMP + H+ + KDO-lipid IV(A) | cytosol | 2.4.99.12 | - | -
S7PIr: sedoheptulose 7-phosphate isomerase (reversible) | Sedoheptulose 7-phosphate <-> D-Glycero-D-manno-heptose 7-phosphate | cytosol | - | - | -
GMHEPK: D-glycero-D-manno-heptose 7-phosphate kinase | ATP + D-Glycero-D-manno-heptose 7-phosphate -> ADP + D-Glycero-D-manno-heptose 1,7-bisphosphate + H+ | cytosol | - | - | -
GMHEPPA: D-glycero-D-manno-heptose 1,7-bisphosphate phosphatase | D-Glycero-D-manno-heptose 1,7-bisphosphate + H2O -> D-Glycero-D-manno-heptose 1-phosphate + phosphate | cytosol | - | - | -
GMHEPAT: D-glycero-D-manno-hepose 1-phosphate adenyltransferase | ATP + D-Glycero-D-manno-heptose 1-phosphate + H+ -> ADP-D-glycero-D-manno-heptose + Diphosphate | cytosol | 2.7.7.70 | - | -
AGMHE: ADP-D-glycero-D-manno-heptose epimerase | ADP-D-glycero-D-manno-heptose -> ADP-L-glycero-D-manno-heptose | cytosol | 5.1.3.20 | - | -
TDPDRRr: dTDP-4-dehydrorhamnose reductase, reversible | dTDP-4-dehydro-6-deoxy-L-mannose(2-) + H+ + NADPH <-> dTDP-L-rhamnose + NADP+ | cytosol | - | - | -
UHGADA: UDP-3-O-acetylglucosamine deacetylase | H2O + UDP-3-O-(3-hydroxytetradecanoyl)-N-acetylglucosamine -> acetate + UDP-3-O-(3-hydroxytetradecanoyl)-D-glucosamine | cytosol | 3.5.1.108 | 6666666.58932.peg.1647 | -
U23GAAT: UDP-3-O-(3-hydroxymyristoyl)glucosamine acyltransferase | (R)-3-Hydroxytetradecanoyl-[acyl-carrier protein] + UDP-3-O-(3-hydroxytetradecanoyl)-D-glucosamine -> acyl carrier protein + H+ + UDP-2,3-bis(3-hydroxytetradecanoyl)glucosamine | cytosol | 2.3.1.191 | 6666666.58932.peg.1160 | -
LPADSS: Lipid A disaccaride synthase | 2,3-Bis(3-hydroxytetradecanoyl)-beta-D-glucosaminyl 1-phosphate + UDP-2,3-bis(3-hydroxytetradecanoyl)glucosamine -> H+ + Lipid A Disaccharide + UDP | cytosol | 2.4.1.182 | 6666666.58932.peg.1304 | -
TDSK: Tetraacyldisaccharide 4kinase | ATP + Lipid A Disaccharide -> ADP + H+ + 2,3,23-Tetrakis(beta-hydroxymyristoyl)-D-glucosaminyl-1,6-beta-D-glucosamine 1,4-bisphosphate | cytosol | 2.7.1.130 | 6666666.58932.peg.1017 | -
USHD: UDP-sugar hydrolase | H2O + UDP-2,3-bis(3-hydroxytetradecanoyl)glucosamine -> 2 H+ + 2,3-Bis(3-hydroxytetradecanoyl)-beta-D-glucosaminyl 1-phosphate + UMP | cytosol | 3.6.1.54 | - | -